Oxidative Phosphorylation in an organism or community that the file does not name
Subsystem of P3_G12 (Mvgnu/glyclact), a genome-scale metabolic model of an organism or community that the file does not name. It holds 27 reactions and 34 genes.
The model file names no subsystems; reactions are grouped by the subsystem or pathway that their identifiers have in BiGG, VMH, KEGG or MetaCyc, so a group may be only a fragment of its pathway.

reaction | equation | compartment | EC | gene rule | PMID
CYO1b | 2 Ferrocytochrome c C42H53FeN8O6S2 + 0.5 O2 => 2 Ferricytochrome c C42H52FeN8O6S2 + H2O | cytosol | - | LHLLFIHP_01438 and LHLLFIHP_01439 and LHLLFIHP_01444 and LHLLFIHP_01557 | -
Cytochrome oxidase bd (ubiquinol-8: 2 protons) | 2 H+ [cytosol] + 0.5 O2 [cytosol] + Ubiquinol-8 [cytosol] => H2O [cytosol] + 2 H+ [extracellular space] + Ubiquinone-8 [cytosol] | several | - | LHLLFIHP_01733 or (LHLLFIHP_01732 and LHLLFIHP_01733) | -
Formate dehydrogenase (quinone-8) (periplasm) | Formate [periplasm] + 2 H+ [cytosol] + Ubiquinone-8 [cytosol] => CO2 [periplasm] + H+ [periplasm] + Ubiquinol-8 [cytosol] | several | - | LHLLFIHP_03448 or (LHLLFIHP_03447 and LHLLFIHP_03448) | -
Formate dehydrogenase (quinone-8) (periplasm) | Formate [periplasm] + 2 H+ [cytosol] + Ubiquinone-8 [cytosol] => CO2 [cytosol] + H+ [periplasm] + Ubiquinol-8 [cytosol] | several | 1.2.2.1 | LHLLFIHP_03447 and LHLLFIHP_03448 | -
Glycerol-3-phosphate dehydrogenase (ubiquinone-8) | Glycerol 3-phosphate + Ubiquinone-8 => Dihydroxyacetone phosphate + Ubiquinol-8 | cytosol | - | LHLLFIHP_01980 or LHLLFIHP_03253 | -
Glucose dehydrogenase (ubiquinone-8 as acceptor) (periplasm) | D-Glucose [periplasm] + H2O [periplasm] + Ubiquinone-8 [cytosol] => D-Gluconate [periplasm] + H+ [periplasm] + Ubiquinol-8 [cytosol] | several | - | LHLLFIHP_01285 | -
D-lactate dehydrogenase | D-Lactate + Ubiquinone-8 => Pyruvate + Ubiquinol-8 | cytosol | - | LHLLFIHP_01130 or LHLLFIHP_03623 | -
Pyruvate oxidase | H2O + Pyruvate + Ubiquinone-8 => Acetate + CO2 + Ubiquinol-8 | cytosol | - | LHLLFIHP_00223 | -
L-Lactate dehydrogenase (ubiquinone) | L-Lactate + Ubiquinone-8 => Pyruvate + Ubiquinol-8 | cytosol | 1.1.2.3 | LHLLFIHP_00268 or (LHLLFIHP_00956 and LHLLFIHP_00957 and LHLLFIHP_00958) | -
NADH dehydrogenase (ubiquinone-8 ) | H+ + NADH + Ubiquinone-8 => NAD+ + Ubiquinol-8 | cytosol | - | LHLLFIHP_02399 or LHLLFIHP_02876 | -
NADH dehydrogenase (demethylmenaquinone-8 & 0 protons) | 2-Demethylmenaquinone 8 + H+ + NADH => 2-Demethylmenaquinol 8 + NAD+ | cytosol | - | LHLLFIHP_02399 | -
NADPH Quinone Reductase (Ubiquinone-8) | H+ + NADPH + Ubiquinone-8 => NADP+ + Ubiquinol-8 | cytosol | - | LHLLFIHP_01206 or LHLLFIHP_02876 | -
Nitrate reductase (Ubiquinol-8) | 2 H+ [cytosol] + Nitrate [cytosol] + Ubiquinol-8 [cytosol] => H2O [cytosol] + 2 H+ [extracellular space] + Nitrite [cytosol] + Ubiquinone-8 [cytosol] | several | - | LHLLFIHP_00247 or (LHLLFIHP_00247 and LHLLFIHP_00248 and LHLLFIHP_00249 and LHLLFIHP_00250) | -
Polyphosphate kinase | ATP + Phosphate => ADP + Diphosphate | cytosol | - | LHLLFIHP_03542 | -
Polyphosphate kinase | ATP + Diphosphate => ADP + Inorganic triphosphate | cytosol | - | LHLLFIHP_00375 or LHLLFIHP_03542 | -
Quinol monooxygenase (Ubiquinol-8) | 2 O2 + Ubiquinol-8 => 2 H+ + 2 Superoxide anion + Ubiquinone-8 | cytosol | - | - | -
Succinate dehydrogenase (irreversible) | Ubiquinone-8 + Succinate => Fumarate + Ubiquinol-8 | cytosol | - | LHLLFIHP_02969 | -
Thioredoxin reductase (NADPH) | H+ + NADPH + Oxidized thioredoxin => NADP+ + Reduced thioredoxin | cytosol | 1.6.4.5, 1.8.1.9 | LHLLFIHP_00965 or LHLLFIHP_02147 or LHLLFIHP_03407 or LHLLFIHP_03408 or LHLLFIHP_03444 | -
Crotonobetainyl-CoA: carnitine CoA transferase | L-Carnitine + Crotonobetainyl-CoA <=> L-Carnitinyl-CoA + Crotonobetaine | cytosol | 2.8.3.21 | - | -
Carnityl-CoA dehydratse | L-Carnitinyl-CoA <=> Crotonobetainyl-CoA + H2O | cytosol | 4.2.1.149 | LHLLFIHP_02503 | -
Cytochrome oxidase bd (menaquinol-8: 2 protons) (periplasm) | 2 H+ [cytosol] + Menaquinol 8 [cytosol] + 0.5 O2 [cytosol] => H2O [cytosol] + 2 H+ [periplasm] + Menaquinone 8 [cytosol] | several | - | LHLLFIHP_01733 | -
Formate Dehydrogenase (menaquinone-8) (periplasm) | Formate [periplasm] + 2 H+ [cytosol] + Menaquinone 8 [cytosol] => CO2 [periplasm] + H+ [periplasm] + Menaquinol 8 [cytosol] | several | - | LHLLFIHP_03448 or (LHLLFIHP_03447 and LHLLFIHP_03448) | -
Nitrate reductase (Menaquinol-8) | 2 H+ [cytosol] + Menaquinol 8 [cytosol] + Nitrate [cytosol] => H2O [cytosol] + 2 H+ [extracellular space] + Menaquinone 8 [cytosol] + Nitrite [cytosol] | several | - | LHLLFIHP_00247 and LHLLFIHP_00248 and LHLLFIHP_00249 and LHLLFIHP_00250 | -
Formate Dehydrogenase (menaquinone-8) (periplasm) | Formate [periplasm] + 2 H+ [cytosol] + Menaquinone 8 [cytosol] => CO2 [cytosol] + H+ [periplasm] + Menaquinol 8 [cytosol] | several | 1.2.2.1 | LHLLFIHP_03447 and LHLLFIHP_03448 | -
Trithionate Reductase | Menaquinol 8 [cytosol] + Trithionate [periplasm] => 4 H+ [cytosol] + Menaquinone 8 [cytosol] + Sulfite [periplasm] + Thiosulfate [periplasm] | several | - | - | -
L-Lactate dehydrogenase (menaquinone) | L-Lactate + Menaquinone 8 => Menaquinol 8 + Pyruvate | cytosol | 1.1.2.3 | LHLLFIHP_00268 or (LHLLFIHP_00956 and LHLLFIHP_00957 and LHLLFIHP_00958) | -
NADH dehydrogenase (menaquinone-8 & 0 protons) | H+ + Menaquinone 8 + NADH => Menaquinol 8 + NAD+ | cytosol | - | LHLLFIHP_02399 | -

Genes: LHLLFIHP_02503, LHLLFIHP_01438, LHLLFIHP_01439, LHLLFIHP_01444, LHLLFIHP_01557, LHLLFIHP_01733, LHLLFIHP_01732, LHLLFIHP_03448, LHLLFIHP_03447, LHLLFIHP_01980, LHLLFIHP_03253, LHLLFIHP_01285, LHLLFIHP_01130, LHLLFIHP_03623, LHLLFIHP_00268, LHLLFIHP_00956, LHLLFIHP_00957, LHLLFIHP_00958, LHLLFIHP_02399, LHLLFIHP_02876, LHLLFIHP_01206, LHLLFIHP_00247, LHLLFIHP_00248, LHLLFIHP_00249, LHLLFIHP_00250, LHLLFIHP_00223, LHLLFIHP_03542, LHLLFIHP_00375, LHLLFIHP_02969, LHLLFIHP_00965, LHLLFIHP_02147, LHLLFIHP_03407, LHLLFIHP_03408, LHLLFIHP_03444